Benzoate Metabolism in an organism or community that the file does not name
Subsystem of sma_target_model_sco_complete (kaist-sbml/gem), a genome-scale metabolic model of an organism or community that the file does not name. It holds 5 reactions and 7 genes.

1. protocatechuate 3,4-dioxygenase, EC 1.13.11.3
   3,4-Dihydroxybenzoate + O2 → 2 H+ + cis,cis-Butadiene-1,2,4-tricarboxylate  (cytoplasm)
   Genes: SAP1_RS09040 and SAP1_RS09035

2. 3-carboxy-cis,cis-muconate cycloisomerase
   H+ + cis,cis-Butadiene-1,2,4-tricarboxylate → 4-Carboxymuconolactone  (cytoplasm)
   Genes: SAP1_RS09045

3. 4-carboxymuconolactone decarboxylase
   H+ + 4-Carboxymuconolactone → CO2 + 5-Oxo-4,5-dihydrofuran-2-acetate  (cytoplasm)
   Genes: SAP1_RS09050 or SAP1_RS10405

4. 3-oxoadipate enol-lactone hydrolase, EC 3.1.1.24
   H2O + 5-Oxo-4,5-dihydrofuran-2-acetate → H+ + 3-Oxoadipate  (cytoplasm)
   Genes: SAP1_RS09050 or SAP1_RS10405

5. 3-oxoadipate CoA-transferase, EC 2.8.3.6
   Succinyl-CoA + 3-Oxoadipate → 3-Oxoadipyl-CoA + Succinate  (cytoplasm)
   Genes: SAP1_RS09025 and SAP1_RS09020